1033730.6 (emmamglass/ProbioticsAndWomensHealth): Nitrogen metabolism
Organism: Aeromicrobium massiliense JC14
4 reactions and 10 genes.
The model file names no subsystems; reactions are grouped by the subsystem or pathway that their identifiers have in BiGG, VMH, KEGG or MetaCyc, so a group may be only a fragment of its pathway.
Gene identifiers with a prefix, such as geo:Geob_2455, appear to be sequence matches in KEGG and can belong to other species.

reaction | equation | compartment | EC | gene rule | PMID
reduced ferredoxin:dinitrogen oxidoreductase (ATP-hydrolysing) | N2 + 8 Reducedferredoxin + 16 H2O + 16 ATP <=> 2 NH3 + 8 Oxidizedferredoxin + H2 + 16 ADP + 16 Phosphate + 6 H+ | cytosol | 1.18.6.1 | geo:Geob_2455 or rsq:Rsph17025_0774 | -
ethylnitronate:oxygen 2-oxidoreductase (nitrite-forming) | Ethylnitronate + O2 + H+ + FMNH2 <=> Nitrite + H2O + FMN + Acetaldehyde | cytosol | 1.13.12.16 | amij:EQM06_11510 or blut:EW640_03920 | -
ammonium-hydroxide:NADP+ oxidoreductase | 3 NADH + 4 H+ + Nitrite => NH4OH + H2O + 3 NAD | cytosol | 1.7.1.4 | aer:AERYTH_04420 or aer:AERYTH_04415 | -
ATP:carbamate phosphotransferase | Carbamate + ATP <=> ADP + Carbamoylphosphate | cytosol | 2.7.2.2 | aeb:C6I20_09020 or micg:GJV80_12010 or haxi:HAALTHF_04080n or aef:GEV26_10135 | -

Genes: geo:Geob_2455, rsq:Rsph17025_0774, amij:EQM06_11510, blut:EW640_03920, aer:AERYTH_04420, aer:AERYTH_04415, aeb:C6I20_09020, micg:GJV80_12010, haxi:HAALTHF_04080n, aef:GEV26_10135